Pentose phosphate pathway in Fusobacterium animalis
Subsystem of 76859.52 (emmamglass/PATHGENN), a genome-scale metabolic model of Fusobacterium animalis. It holds 12 reactions and 14 genes.
The model file names no subsystems; reactions are grouped by the subsystem or pathway that their identifiers have in BiGG, VMH, KEGG or MetaCyc, so a group may be only a fragment of its pathway.
Identifiers like fnc:HMPREF0946_01348 are KEGG genes, often of other species, which seem to stand in for this genome's matching genes.

- ATP + 2-keto-3-deoxygluconate <-> 2-Dehydro-3-deoxy-D-galactonate 6-phosphate + ADP + H+ in the cytosol. ATP:2-dehydro-3-deoxy-D-gluconate 6-phosphotransferase (EC 2.7.1.45), encoded by fnc:HMPREF0946_01348 or llp:GH975_03455.
- Ribose 1-phosphate <-> alpha-D-Ribose 5-phosphate in the cytosol. Phosphoglucomutase (EC 5.4.2.2, 5.4.2.7), encoded by fus:HMPREF0409_02310 or scou:SCORR_v1c07590.
- D-Xylulose5-phosphate + alpha-D-Ribose 5-phosphate <-> Glyceraldehyde3-phosphate + Sedoheptulose7-phosphate in the cytosol. Transketolase (EC 2.2.1.1), encoded by fus:HMPREF0409_01205 or fus:HMPREF0409_01204.
- D-Xylulose5-phosphate + D-Erythrose4-phosphate <-> Glyceraldehyde3-phosphate + 6-O-phosphonato-beta-D-fructofuranose in the cytosol. D-Fructose 6-phosphate:D-glyceraldehyde-3-phosphate glycolaldehyde transferase (EC 2.2.1.1), encoded by fus:HMPREF0409_01205 or fus:HMPREF0409_01204.
- 2-Keto-3-deoxy-6-phosphogluconate <-> Pyruvate + Glyceraldehyde3-phosphate in the cytosol. 2-Dehydro-3-Deoxy-D-Gluconate-6-Phosphate D-Glyceraldehyde-3-Phosphate-Lyase (EC 4.1.2.-, 4.1.2.14), encoded by fnc:HMPREF0946_01349.
- D-Ribose + ATP <-> ADP + H+ + ribose-5-phosphate in the cytosol. Ribokinase (EC 2.7.1.15), encoded by sod:Sant_2358.
- ATP + ribose-5-phosphate <-> AMP + H+ + PRPP in the cytosol. 5-phosphoribose pyrophosphorylase (EC 2.7.6.1), encoded by fus:HMPREF0409_01784.
- ribose-5-phosphate <-> D-Ribulose5-phosphate in the cytosol. 5-phosphoribose isomerase (EC 5.3.1.6), encoded by pcay:FRD00_24375 or fne:FSDG_01957.
- D-Ribulose5-phosphate <-> D-Xylulose5-phosphate in the cytosol. Erythrose-4-Phosphate Epimerase (EC 5.1.3.1), encoded by fus:HMPREF0409_00457.
- 6-Phospho-D-gluconate + NADP <-> NADPH + CO2 + D-Ribulose5-phosphate in the cytosol. Phosphogluconate Dehydrogenase (Decarboxylating) (EC 1.1.1.351, 1.1.1.44), encoded by snu:SPNA45_01674.
- deoxyribose-5-phosphate + ADP + H+ <-> Thyminose + ATP in the cytosol. Deoxyribokinase (EC 2.7.1.15), encoded by sod:Sant_2358.
- GLCN + ATP <-> ADP + H+ + 6-Phospho-D-gluconate in the cytosol. Gluconokinase (EC 2.7.1.12), encoded by pbm:CL52_09380.

Genes: fnc:HMPREF0946_01348, llp:GH975_03455, fus:HMPREF0409_01205, fus:HMPREF0409_01204, fus:HMPREF0409_01784, fus:HMPREF0409_02310, scou:SCORR_v1c07590, pcay:FRD00_24375, fne:FSDG_01957, fus:HMPREF0409_00457, snu:SPNA45_01674, sod:Sant_2358, pbm:CL52_09380, fnc:HMPREF0946_01349